EMBL GEMs Pseudoflavonifractor capillosus ATCC 29799: Glycine and Serine Metabolism
Organism: Pseudoflavonifractor capillosus ATCC 29799
8 reactions and 8 genes.
The model file names no subsystems; reactions are grouped by the subsystem or pathway that their identifiers have in BiGG, VMH, KEGG or MetaCyc, so a group may be only a fragment of its pathway.

1. Glycerate kinase (GLYCK2), EC 2.7.1.31
   ATP + (R)-Glycerate -> D-Glycerate 2-phosphate + ADP + H+  (cytosol)
   Genes: WP_040647777.1

2. Phosphoglycerate dehydrogenase (PGCD), EC 1.1.1.95
   3-Phospho-D-glycerate + Nicotinamide adenine dinucleotide -> 3-Phosphohydroxypyruvate + H+ + Nicotinamide adenine dinucleotide - reduced  (cytosol)
   Genes: WP_006573288.1

3. Phosphoserine transaminase (PSERT), EC 2.6.1.52
   3-Phosphohydroxypyruvate + L-Glutamate -> 2-Oxoglutarate + O-Phospho-L-serine  (cytosol)
   Genes: WP_040647090.1

4. Phosphoserine phosphatase (L-serine) (PSP_L), EC 3.1.3.3
   H2O + O-Phospho-L-serine -> Phosphate + L-Serine  (cytosol)
   Genes: WP_006575283.1

5. Glycine hydroxymethyltransferase, reversible (GHMT2r), EC 2.1.2.1
   L-Serine + 5,6,7,8-Tetrahydrofolate <-> Glycine + H2O + 5,10-Methylenetetrahydrofolate  (cytosol)
   Genes: WP_006572646.1

6. Glycine C-acetyltransferase (GLYAT), EC 2.3.1.37
   Acetyl-CoA + Glycine <-> L-2-Amino-3-oxobutanoate + Coenzyme A  (cytosol)

7. L-serine deaminase (SERD_L), EC 4.3.1.19
   L-Serine -> Ammonium + Pyruvate  (cytosol)
   Genes: WP_006570725.1 or (WP_006574714.1 and WP_040647760.1)

8. D-serine deaminase (SERD_D), EC 4.3.1.18
   D-Serine -> Ammonium + Pyruvate  (cytosol)